tRNA-uridine 2-thiolation and selenation (bacteria) in an organism or community that the file does not name
Subsystem of GCA_002925905.1 (dienerlab/2026_strain_course), a genome-scale metabolic model of an organism or community that the file does not name. It holds 3 reactions and 7 genes.

- S-Adenosyl-L-methionine + tRNA containing 5-aminomethyl-2-thiouridine -> H+ + S-Adenosyl-homocysteine + tRNA containing 5-methylaminomethyl-2-thiouridylate in the cytosol. S-adenosyl-L-methionine:tRNA 5-methylaminomethyl-2-thiouridinemethyltransferase (EC 2.1.1.61), encoded by PRDB01000009_1_45.
- L-Cysteine + a [ThiI sulfur-carrier protein]-L-cysteine -> L-Alanine + a ThiI persulfide in the cytosol. RXN-9787 (EC 2.8.1.7), encoded by PRDB01000002_1_171 or PRDB01000002_1_565 or PRDB01000014_1_50 or PRDB01000018_1_25 or PRDB01000020_1_2 or PRDB01000020_1_44.
- 2 Reducedferredoxin + a ThiI persulfide + Adenylated-ThiS-Proteins -> AMP + 2 Oxidizedferredoxin + a [ThiI sulfur-carrier protein]-L-cysteine + C-terminal Gly-NH-CH(2)-C(O)SH residue in the cytosol. RXN-9788 (EC 2.8.1.7), encoded by PRDB01000002_1_171 or PRDB01000002_1_565 or PRDB01000014_1_50 or PRDB01000018_1_25 or PRDB01000020_1_2 or PRDB01000020_1_44.